Glutamate metabolism in Helicobacter pylori CPY1313
Subsystem of AGORA2 Helicobacter pylori CPY1313, a genome-scale metabolic model of Helicobacter pylori CPY1313, version 2.01. It holds 7 reactions and 8 genes.
Reactions are grouped by the subsystem they have in other AGORA2 strains.

- D-Glutamate ⇌ L-glutamate in the cytoplasm. glutamate racemase (EC 5.1.1.3), encoded by 992014.3.175.peg.
- ATP + L-glutamate + proton ⇌ ADP + L-Glutamyl 1-phosphate in the cytoplasm. ATP:L-glutamate 1-phosphotransferase, encoded by WP_000880018.1 or AYS61_RS02710.
- ATP + L-glutamate + Ammonium → ADP + L-glutamine + proton + hydrogenphosphate in the cytoplasm. Glutamine Synthetase (EC 6.3.1.2), encoded by 992014.3.132_18.peg.
- L-glutamate + proton → 4-Aminobutanoate + Carbon dioxide in the cytoplasm. Glutamate Decarboxylase (EC 4.1.1.15), encoded by AYS61_RS04915 or WP_001158549.1.
- L-glutamate + Water + Nicotinamide adenine dinucleotide phosphate ⇌ 2-Oxoglutarate + proton + Nicotinamide adenine dinucleotide phosphate - reduced + Ammonium in the cytoplasm. glutamate dehydrogenase (NADP) (EC 1.4.1.4), encoded by 992014.3.1126_8.peg.
- 1-Pyrroline-5-carboxylate + 2 Water + Nicotinamide adenine dinucleotide → L-glutamate + proton + Nicotinamide adenine dinucleotide - reduced in the cytoplasm. 1-pyrroline-5-carboxylate dehydrogenase (EC 1.5.1.12), encoded by AYS61_RS02765.
- L-Glutamate 5-semialdehyde + Water + Nicotinamide adenine dinucleotide → L-glutamate + 2 proton + Nicotinamide adenine dinucleotide - reduced in the cytoplasm. 1-pyrroline-5-carboxylate dehydrogenase (EC 1.5.1.12), encoded by AYS61_RS02765.